A KEGG organism pathway
Organism: Puccinia triticina (wheat leaf rust) (Eukaryotes > Fungi > Basidiomycetes > Pucciniomycetes)
Genes are placed on KEGG's reference pathway by orthology. The organism may not use every step.

Reaction sequence 1:
(1) Acetyl-[acyl-carrier protein] + Malonyl-[acyl-carrier protein] => Acetoacetyl-[acp]. Acetyl-[acyl-carrier protein] + Malonyl-[acyl-carrier protein] <=> Acetoacetyl-[acp] + CO2 + Acyl-carrier protein (R04355, EC 2.3.1.86). Catalysed by fatty acid synthase subunit alpha, fungi type: PtA15_18A140, PtA15_5A843.
(2) Acetoacetyl-[acp] => (3R)-3-Hydroxybutanoyl-[acyl-carrier protein]. (3R)-3-Hydroxybutanoyl-[acyl-carrier protein] + NADP+ <=> Acetoacetyl-[acp] + NADPH + H+ (R04533, EC 1.1.1.100, 2.3.1.86). Catalysed by 3-oxoacyl-[acyl-carrier protein] reductase: PtA15_10A115; fatty acid synthase subunit alpha, fungi type: PtA15_18A140, PtA15_5A843.
(3) (3R)-3-Hydroxybutanoyl-[acyl-carrier protein] => But-2-enoyl-[acyl-carrier protein]. (3R)-3-Hydroxybutanoyl-[acyl-carrier protein] <=> But-2-enoyl-[acyl-carrier protein] + H2O (R04428, EC 2.3.1.86). Catalysed by fatty acid synthase subunit beta, fungi type: PtA15_8A197.
(4) But-2-enoyl-[acyl-carrier protein] => Butyryl-[acp]. Butyryl-[acp] + NADP+ <=> But-2-enoyl-[acyl-carrier protein] + NADPH + H+ (R04430, EC 2.3.1.86, 1.3.1.-). Catalysed by fatty acid synthase subunit beta, fungi type: PtA15_8A197; mitochondrial enoyl-[acyl-carrier protein] reductase / trans-2-enoyl-CoA reductase: PtA15_2A735.
(5) Butyryl-[acp] + Malonyl-[acyl-carrier protein] => 3-Oxohexanoyl-[acp]. Butyryl-[acp] + Malonyl-[acyl-carrier protein] <=> 3-Oxohexanoyl-[acp] + CO2 + Acyl-carrier protein (R04952, EC 2.3.1.86). Catalysed by fatty acid synthase subunit alpha, fungi type: PtA15_18A140, PtA15_5A843.
(6) 3-Oxohexanoyl-[acp] => (3R)-3-Hydroxyhexanoyl-[acyl-carrier protein]. (3R)-3-Hydroxyhexanoyl-[acyl-carrier protein] + NADP+ <=> 3-Oxohexanoyl-[acp] + NADPH + H+ (R04953, EC 1.1.1.100, 2.3.1.86). Catalysed by 3-oxoacyl-[acyl-carrier protein] reductase: PtA15_10A115; fatty acid synthase subunit alpha, fungi type: PtA15_18A140, PtA15_5A843.
(7) (3R)-3-Hydroxyhexanoyl-[acyl-carrier protein] => trans-Hex-2-enoyl-[acp]. (3R)-3-Hydroxyhexanoyl-[acyl-carrier protein] <=> trans-Hex-2-enoyl-[acp] + H2O (R04954, EC 2.3.1.86). Catalysed by fatty acid synthase subunit beta, fungi type: PtA15_8A197.
(8) trans-Hex-2-enoyl-[acp] => Hexanoyl-[acp]. Hexanoyl-[acp] + NADP+ <=> trans-Hex-2-enoyl-[acp] + NADPH + H+ (R04956, EC 2.3.1.86, 1.3.1.-). Catalysed by fatty acid synthase subunit beta, fungi type: PtA15_8A197; mitochondrial enoyl-[acyl-carrier protein] reductase / trans-2-enoyl-CoA reductase: PtA15_2A735.
(9) Hexanoyl-[acp] + Malonyl-[acyl-carrier protein] => 3-Oxooctanoyl-[acp]. Hexanoyl-[acp] + Malonyl-[acyl-carrier protein] <=> 3-Oxooctanoyl-[acp] + CO2 + Acyl-carrier protein (R04957, EC 2.3.1.86). Catalysed by fatty acid synthase subunit alpha, fungi type: PtA15_18A140, PtA15_5A843.
(10) 3-Oxooctanoyl-[acp] => (3R)-3-Hydroxyoctanoyl-[acyl-carrier protein]. (3R)-3-Hydroxyoctanoyl-[acyl-carrier protein] + NADP+ <=> 3-Oxooctanoyl-[acp] + NADPH + H+ (R04536, EC 1.1.1.100, 2.3.1.86). Catalysed by 3-oxoacyl-[acyl-carrier protein] reductase: PtA15_10A115; fatty acid synthase subunit alpha, fungi type: PtA15_18A140, PtA15_5A843.
(11) (3R)-3-Hydroxyoctanoyl-[acyl-carrier protein] => trans-Oct-2-enoyl-[acp]. (3R)-3-Hydroxyoctanoyl-[acyl-carrier protein] <=> trans-Oct-2-enoyl-[acp] + H2O (R04537, EC 2.3.1.86). Catalysed by fatty acid synthase subunit beta, fungi type: PtA15_8A197.
(12) trans-Oct-2-enoyl-[acp] => Octanoyl-[acp]. Octanoyl-[acp] + NADP+ <=> trans-Oct-2-enoyl-[acp] + NADPH + H+ (R04959, EC 2.3.1.86, 1.3.1.-). Catalysed by fatty acid synthase subunit beta, fungi type: PtA15_8A197; mitochondrial enoyl-[acyl-carrier protein] reductase / trans-2-enoyl-CoA reductase: PtA15_2A735.
(13) Octanoyl-[acp] + Malonyl-[acyl-carrier protein] => 3-Oxodecanoyl-[acp]. Octanoyl-[acp] + Malonyl-[acyl-carrier protein] <=> 3-Oxodecanoyl-[acp] + CO2 + Acyl-carrier protein (R04960, EC 2.3.1.86). Catalysed by fatty acid synthase subunit alpha, fungi type: PtA15_18A140, PtA15_5A843.
(14) 3-Oxodecanoyl-[acp] => (3R)-3-Hydroxydecanoyl-[acyl-carrier protein]. (3R)-3-Hydroxydecanoyl-[acyl-carrier protein] + NADP+ <=> 3-Oxodecanoyl-[acp] + NADPH (R04534, EC 1.1.1.100, 2.3.1.86). Catalysed by 3-oxoacyl-[acyl-carrier protein] reductase: PtA15_10A115; fatty acid synthase subunit alpha, fungi type: PtA15_18A140, PtA15_5A843.
(15) (3R)-3-Hydroxydecanoyl-[acyl-carrier protein] => trans-Dec-2-enoyl-[acp]. (3R)-3-Hydroxydecanoyl-[acyl-carrier protein] <=> trans-Dec-2-enoyl-[acp] + H2O (R04535, EC 2.3.1.86). Catalysed by fatty acid synthase subunit beta, fungi type: PtA15_8A197.
(16) trans-Dec-2-enoyl-[acp] => Decanoyl-[acp]. Decanoyl-[acp] + NADP+ <=> trans-Dec-2-enoyl-[acp] + NADPH + H+ (R04962, EC 2.3.1.86, 1.3.1.-). Catalysed by fatty acid synthase subunit beta, fungi type: PtA15_8A197; mitochondrial enoyl-[acyl-carrier protein] reductase / trans-2-enoyl-CoA reductase: PtA15_2A735.
(17) Decanoyl-[acp] + Malonyl-[acyl-carrier protein] => 3-Oxododecanoyl-[acp]. Decanoyl-[acp] + Malonyl-[acyl-carrier protein] <=> 3-Oxododecanoyl-[acp] + CO2 + Acyl-carrier protein (R04963, EC 2.3.1.86). Catalysed by fatty acid synthase subunit alpha, fungi type: PtA15_18A140, PtA15_5A843.
(18) 3-Oxododecanoyl-[acp] => (3R)-3-Hydroxydodecanoyl-[acyl-carrier protein]. (3R)-3-Hydroxydodecanoyl-[acyl-carrier protein] + NADP+ <=> 3-Oxododecanoyl-[acp] + NADPH + H+ (R04964, EC 1.1.1.100, 2.3.1.86). Catalysed by 3-oxoacyl-[acyl-carrier protein] reductase: PtA15_10A115; fatty acid synthase subunit alpha, fungi type: PtA15_18A140, PtA15_5A843.
(19) (3R)-3-Hydroxydodecanoyl-[acyl-carrier protein] => trans-Dodec-2-enoyl-[acp]. (3R)-3-Hydroxydodecanoyl-[acyl-carrier protein] <=> trans-Dodec-2-enoyl-[acp] + H2O (R04965, EC 2.3.1.86). Catalysed by fatty acid synthase subunit beta, fungi type: PtA15_8A197.
(20) trans-Dodec-2-enoyl-[acp] => Dodecanoyl-[acyl-carrier protein]. Dodecanoyl-[acyl-carrier protein] + NADP+ <=> trans-Dodec-2-enoyl-[acp] + NADPH + H+ (R04725, EC 2.3.1.86, 1.3.1.-). Catalysed by fatty acid synthase subunit beta, fungi type: PtA15_8A197; mitochondrial enoyl-[acyl-carrier protein] reductase / trans-2-enoyl-CoA reductase: PtA15_2A735.
(21) Dodecanoyl-[acyl-carrier protein] + Malonyl-[acyl-carrier protein] => 3-Oxotetradecanoyl-[acp]. Dodecanoyl-[acyl-carrier protein] + Malonyl-[acyl-carrier protein] <=> 3-Oxotetradecanoyl-[acp] + CO2 + Acyl-carrier protein (R04726, EC 2.3.1.86). Catalysed by fatty acid synthase subunit alpha, fungi type: PtA15_18A140, PtA15_5A843.
(22) 3-Oxotetradecanoyl-[acp] => (3R)-3-Hydroxytetradecanoyl-[acyl-carrier protein]. (3R)-3-Hydroxytetradecanoyl-[acyl-carrier protein] + NADP+ <=> 3-Oxotetradecanoyl-[acp] + NADPH + H+ (R04566, EC 1.1.1.100, 2.3.1.86). Catalysed by 3-oxoacyl-[acyl-carrier protein] reductase: PtA15_10A115; fatty acid synthase subunit alpha, fungi type: PtA15_18A140, PtA15_5A843.
(23) (3R)-3-Hydroxytetradecanoyl-[acyl-carrier protein] => trans-Tetradec-2-enoyl-[acp]. (3R)-3-Hydroxytetradecanoyl-[acyl-carrier protein] <=> trans-Tetradec-2-enoyl-[acp] + H2O (R04568, EC 2.3.1.86). Catalysed by fatty acid synthase subunit beta, fungi type: PtA15_8A197.
(24) trans-Tetradec-2-enoyl-[acp] => Tetradecanoyl-[acp]. Tetradecanoyl-[acp] + NADP+ <=> trans-Tetradec-2-enoyl-[acp] + NADPH + H+ (R04967, EC 2.3.1.86, 1.3.1.-). Catalysed by fatty acid synthase subunit beta, fungi type: PtA15_8A197; mitochondrial enoyl-[acyl-carrier protein] reductase / trans-2-enoyl-CoA reductase: PtA15_2A735.
(25) Tetradecanoyl-[acp] + Malonyl-[acyl-carrier protein] => 3-Oxohexadecanoyl-[acp]. Tetradecanoyl-[acp] + Malonyl-[acyl-carrier protein] <=> 3-Oxohexadecanoyl-[acp] + CO2 + Acyl-carrier protein (R04968, EC 2.3.1.86). Catalysed by fatty acid synthase subunit alpha, fungi type: PtA15_18A140, PtA15_5A843.
(26) 3-Oxohexadecanoyl-[acp] => (3R)-3-Hydroxypalmitoyl-[acyl-carrier protein]. (3R)-3-Hydroxypalmitoyl-[acyl-carrier protein] + NADP+ <=> 3-Oxohexadecanoyl-[acp] + NADPH + H+ (R04543, EC 1.1.1.100, 2.3.1.86). Catalysed by 3-oxoacyl-[acyl-carrier protein] reductase: PtA15_10A115; fatty acid synthase subunit alpha, fungi type: PtA15_18A140, PtA15_5A843.
(27) (3R)-3-Hydroxypalmitoyl-[acyl-carrier protein] => trans-Hexadec-2-enoyl-[acp]. (3R)-3-Hydroxypalmitoyl-[acyl-carrier protein] <=> trans-Hexadec-2-enoyl-[acp] + H2O (R04544, EC 2.3.1.86). Catalysed by fatty acid synthase subunit beta, fungi type: PtA15_8A197.
(28) trans-Hexadec-2-enoyl-[acp] => Hexadecanoyl-[acp]. Hexadecanoyl-[acp] + NADP+ <=> trans-Hexadec-2-enoyl-[acp] + NADPH + H+ (R04970, EC 2.3.1.86, 1.3.1.-). Catalysed by fatty acid synthase subunit beta, fungi type: PtA15_8A197; mitochondrial enoyl-[acyl-carrier protein] reductase / trans-2-enoyl-CoA reductase: PtA15_2A735.

Reaction sequence 2:
(1) Palmitoyl-CoA => trans-Hexadec-2-enoyl-CoA. Palmitoyl-CoA + FAD <=> trans-Hexadec-2-enoyl-CoA + FADH2 (R01279, EC 1.3.3.6, 1.3.8.7). Catalysed by acyl-CoA oxidase: PtA15_1A532, PtA15_8A272; acyl-CoA dehydrogenase: PtA15_18A14, PtA15_7A471.
(2) trans-Hexadec-2-enoyl-CoA <=> (S)-3-Hydroxyhexadecanoyl-CoA. (S)-3-Hydroxyhexadecanoyl-CoA <=> trans-Hexadec-2-enoyl-CoA + H2O (R04738, EC 4.2.1.17). Catalysed by enoyl-CoA hydratase: PtA15_7A633.
(3) (S)-3-Hydroxyhexadecanoyl-CoA <=> 3-Oxopalmitoyl-CoA. (S)-3-Hydroxyhexadecanoyl-CoA + NAD+ <=> 3-Oxopalmitoyl-CoA + NADH + H+ (R04737, EC 1.1.1.35). Catalysed by 3-hydroxyacyl-CoA dehydrogenase: PtA15_9A50.
(4) 3-Oxopalmitoyl-CoA <=> Tetradecanoyl-CoA + Acetyl-CoA. Tetradecanoyl-CoA + Acetyl-CoA <=> CoA + 3-Oxopalmitoyl-CoA (R03991, EC 2.3.1.16). Catalysed by acetyl-CoA acyltransferase 2: PtA15_2A784; acetyl-CoA acyltransferase 1: PtA15_16A251, PtA15_8A701.
(5) Tetradecanoyl-CoA => trans-Tetradec-2-enoyl-CoA. Tetradecanoyl-CoA + FAD <=> trans-Tetradec-2-enoyl-CoA + FADH2 (R03990, EC 1.3.3.6, 1.3.8.7). Catalysed by acyl-CoA oxidase: PtA15_1A532, PtA15_8A272; acyl-CoA dehydrogenase: PtA15_18A14, PtA15_7A471.
(6) trans-Tetradec-2-enoyl-CoA <=> (S)-3-Hydroxytetradecanoyl-CoA. (S)-3-Hydroxytetradecanoyl-CoA <=> trans-Tetradec-2-enoyl-CoA + H2O (R04740, EC 4.2.1.17). Catalysed by enoyl-CoA hydratase: PtA15_7A633.
(7) (S)-3-Hydroxytetradecanoyl-CoA <=> 3-Oxotetradecanoyl-CoA. (S)-3-Hydroxytetradecanoyl-CoA + NAD+ <=> 3-Oxotetradecanoyl-CoA + NADH (R04739, EC 1.1.1.35). Catalysed by 3-hydroxyacyl-CoA dehydrogenase: PtA15_9A50.
(8) 3-Oxotetradecanoyl-CoA <=> Lauroyl-CoA + Acetyl-CoA. Lauroyl-CoA + Acetyl-CoA <=> CoA + 3-Oxotetradecanoyl-CoA (R03858, EC 2.3.1.16). Catalysed by acetyl-CoA acyltransferase 2: PtA15_2A784; acetyl-CoA acyltransferase 1: PtA15_16A251, PtA15_8A701.
(9) Lauroyl-CoA => 2-trans-Dodecenoyl-CoA. Lauroyl-CoA + FAD <=> 2-trans-Dodecenoyl-CoA + FADH2 (R03857, EC 1.3.3.6, 1.3.8.7). Catalysed by acyl-CoA oxidase: PtA15_1A532, PtA15_8A272; acyl-CoA dehydrogenase: PtA15_18A14, PtA15_7A471.
(10) 2-trans-Dodecenoyl-CoA <=> (S)-3-Hydroxydodecanoyl-CoA. (S)-3-Hydroxydodecanoyl-CoA <=> 2-trans-Dodecenoyl-CoA + H2O (R04170, EC 4.2.1.17). Catalysed by enoyl-CoA hydratase: PtA15_7A633.
(11) (S)-3-Hydroxydodecanoyl-CoA <=> 3-Oxododecanoyl-CoA. (S)-3-Hydroxydodecanoyl-CoA + NAD+ <=> 3-Oxododecanoyl-CoA + NADH + H+ (R04741, EC 1.1.1.35). Catalysed by 3-hydroxyacyl-CoA dehydrogenase: PtA15_9A50.
(12) 3-Oxododecanoyl-CoA <=> Decanoyl-CoA + Acetyl-CoA. Decanoyl-CoA + Acetyl-CoA <=> CoA + 3-Oxododecanoyl-CoA (R04742, EC 2.3.1.16). Catalysed by acetyl-CoA acyltransferase 2: PtA15_2A784; acetyl-CoA acyltransferase 1: PtA15_16A251, PtA15_8A701.
(13) Decanoyl-CoA => trans-Dec-2-enoyl-CoA. Decanoyl-CoA + FAD <=> trans-Dec-2-enoyl-CoA + FADH2 (R04754, EC 1.3.3.6, 1.3.8.7). Catalysed by acyl-CoA oxidase: PtA15_1A532, PtA15_8A272; acyl-CoA dehydrogenase: PtA15_18A14, PtA15_7A471.
(14) trans-Dec-2-enoyl-CoA <=> (S)-Hydroxydecanoyl-CoA. (S)-Hydroxydecanoyl-CoA <=> trans-Dec-2-enoyl-CoA + H2O (R04744, EC 4.2.1.17). Catalysed by enoyl-CoA hydratase: PtA15_7A633.
(15) (S)-Hydroxydecanoyl-CoA <=> 3-Oxodecanoyl-CoA. (S)-Hydroxydecanoyl-CoA + NAD+ <=> 3-Oxodecanoyl-CoA + NADH + H+ (R04743, EC 1.1.1.35). Catalysed by 3-hydroxyacyl-CoA dehydrogenase: PtA15_9A50.
(16) 3-Oxodecanoyl-CoA <=> Octanoyl-CoA + Acetyl-CoA. Octanoyl-CoA + Acetyl-CoA <=> CoA + 3-Oxodecanoyl-CoA (R03778, EC 2.3.1.16). Catalysed by acetyl-CoA acyltransferase 2: PtA15_2A784; acetyl-CoA acyltransferase 1: PtA15_16A251, PtA15_8A701.
(17) Octanoyl-CoA => trans-Oct-2-enoyl-CoA. Octanoyl-CoA + FAD <=> trans-Oct-2-enoyl-CoA + FADH2 (R03777, EC 1.3.3.6, 1.3.8.7). Catalysed by acyl-CoA oxidase: PtA15_1A532, PtA15_8A272; acyl-CoA dehydrogenase: PtA15_18A14, PtA15_7A471.
(18) trans-Oct-2-enoyl-CoA <=> (S)-3-Hydroxyoctanoyl-CoA. (S)-3-Hydroxyoctanoyl-CoA <=> trans-Oct-2-enoyl-CoA + H2O (R04746, EC 4.2.1.17). Catalysed by enoyl-CoA hydratase: PtA15_7A633.
(19) (S)-3-Hydroxyoctanoyl-CoA <=> 3-Oxooctanoyl-CoA. (S)-3-Hydroxyoctanoyl-CoA + NAD+ <=> 3-Oxooctanoyl-CoA + NADH + H+ (R04745, EC 1.1.1.35). Catalysed by 3-hydroxyacyl-CoA dehydrogenase: PtA15_9A50.
(20) 3-Oxooctanoyl-CoA <=> Hexanoyl-CoA + Acetyl-CoA. Hexanoyl-CoA + Acetyl-CoA <=> CoA + 3-Oxooctanoyl-CoA (R04747, EC 2.3.1.16). Catalysed by acetyl-CoA acyltransferase 2: PtA15_2A784; acetyl-CoA acyltransferase 1: PtA15_16A251, PtA15_8A701.
(21) Hexanoyl-CoA => trans-Hex-2-enoyl-CoA. Hexanoyl-CoA + FAD <=> trans-Hex-2-enoyl-CoA + FADH2 (R04751, EC 1.3.3.6, 1.3.8.5, 1.3.8.7). Catalysed by acyl-CoA oxidase: PtA15_1A532, PtA15_8A272; acyl-CoA dehydrogenase: PtA15_18A14, PtA15_7A471; short-chain 2-methylacyl-CoA dehydrogenase: PtA15_15A428.
(22) trans-Hex-2-enoyl-CoA <=> (S)-Hydroxyhexanoyl-CoA. (S)-Hydroxyhexanoyl-CoA <=> trans-Hex-2-enoyl-CoA + H2O (R04749, EC 4.2.1.17). Catalysed by enoyl-CoA hydratase: PtA15_7A633.
(23) (S)-Hydroxyhexanoyl-CoA <=> 3-Oxohexanoyl-CoA. (S)-Hydroxyhexanoyl-CoA + NAD+ <=> 3-Oxohexanoyl-CoA + NADH + H+ (R04748, EC 1.1.1.35). Catalysed by 3-hydroxyacyl-CoA dehydrogenase: PtA15_9A50.
(24) 3-Oxohexanoyl-CoA <=> Butanoyl-CoA + Acetyl-CoA. Acetyl-CoA + Butanoyl-CoA <=> CoA + 3-Oxohexanoyl-CoA (R01177, EC 2.3.1.16, 2.3.1.9). Catalysed by acetyl-CoA C-acetyltransferase: PtA15_18A17, PtA15_6A290, PtA15_9A12; acetyl-CoA acyltransferase 2: PtA15_2A784; acetyl-CoA acyltransferase 1: PtA15_16A251, PtA15_8A701.
(25) Butanoyl-CoA <=> Crotonoyl-CoA. Butanoyl-CoA + FAD <=> FADH2 + Crotonoyl-CoA (R01175, EC 1.3.3.6, 1.3.8.7). Catalysed by acyl-CoA oxidase: PtA15_1A532, PtA15_8A272; acyl-CoA dehydrogenase: PtA15_18A14, PtA15_7A471; short-chain 2-methylacyl-CoA dehydrogenase: PtA15_15A428.
(26) Crotonoyl-CoA <=> (S)-3-Hydroxybutanoyl-CoA. (S)-3-Hydroxybutanoyl-CoA <=> Crotonoyl-CoA + H2O (R03026, EC 4.2.1.17). Catalysed by enoyl-CoA hydratase: PtA15_7A633.
(27) (S)-3-Hydroxybutanoyl-CoA <=> Acetoacetyl-CoA. (S)-3-Hydroxybutanoyl-CoA + NAD+ <=> Acetoacetyl-CoA + NADH + H+ (R01975, EC 1.1.1.35). Catalysed by 3-hydroxyacyl-CoA dehydrogenase: PtA15_9A50.
(28) Acetoacetyl-CoA <=> Acetyl-CoA. 2 Acetyl-CoA <=> CoA + Acetoacetyl-CoA (R00238, EC 2.3.1.16, 2.3.1.9). Catalysed by acetyl-CoA C-acetyltransferase: PtA15_18A17, PtA15_6A290, PtA15_9A12; acetyl-CoA acyltransferase 2: PtA15_2A784; acetyl-CoA acyltransferase 1: PtA15_16A251, PtA15_8A701.

Reaction sequence 3:
(1) Acyl-CoA + Acetyl-CoA => 3-Oxoacyl-CoA. Acyl-CoA + Acetyl-CoA <=> CoA + 3-Oxoacyl-CoA (R00391, EC 2.3.1.16). Catalysed by acetyl-CoA acyltransferase 2: PtA15_2A784.
(2) 3-Oxoacyl-CoA => (3S)-3-Hydroxyacyl-CoA. (3S)-3-Hydroxyacyl-CoA + NAD+ <=> 3-Oxoacyl-CoA + NADH + H+ (R01778, EC 1.1.1.35). Catalysed by 3-hydroxyacyl-CoA dehydrogenase: PtA15_9A50.
(3) (3S)-3-Hydroxyacyl-CoA => trans-2,3-Dehydroacyl-CoA. (3S)-3-Hydroxyacyl-CoA <=> trans-2,3-Dehydroacyl-CoA + H2O (R02685, EC 4.2.1.17). Catalysed by enoyl-CoA hydratase: PtA15_7A633.
(4) trans-2,3-Dehydroacyl-CoA => Acyl-CoA. Acyl-CoA + NADP+ <=> trans-2,3-Dehydroacyl-CoA + NADPH + H+ (R07162, EC 1.3.1.38). Catalysed by mitochondrial enoyl-[acyl-carrier protein] reductase / trans-2-enoyl-CoA reductase: PtA15_2A735.
(5) From the substrate of step 1: Butanoyl-CoA + Acetyl-CoA <=> 3-Oxohexanoyl-CoA. Reaction R01177 (PtA15_18A17, PtA15_6A290, PtA15_9A12, PtA15_2A784, PtA15_16A251, PtA15_8A701), as in step 24 of reaction sequence 2.
(6) 3-Oxohexanoyl-CoA <=> (S)-Hydroxyhexanoyl-CoA. Reaction R04748 (PtA15_9A50), as in step 23 of reaction sequence 2.
(7) (S)-Hydroxyhexanoyl-CoA <=> trans-Hex-2-enoyl-CoA. Reaction R04749 (PtA15_7A633), as in step 22 of reaction sequence 2.
(8) trans-Hex-2-enoyl-CoA => Hexanoyl-CoA. trans-Hex-2-enoyl-CoA + NADPH + H+ <=> Hexanoyl-CoA + NADP+ (R06985, EC 1.3.1.38). Catalysed by mitochondrial enoyl-[acyl-carrier protein] reductase / trans-2-enoyl-CoA reductase: PtA15_2A735.
(9) Hexanoyl-CoA + Acetyl-CoA <=> 3-Oxooctanoyl-CoA. Reaction R04747 (PtA15_2A784, PtA15_16A251, PtA15_8A701), as in step 20 of reaction sequence 2.
(10) 3-Oxooctanoyl-CoA <=> (S)-3-Hydroxyoctanoyl-CoA. Reaction R04745 (PtA15_9A50), as in step 19 of reaction sequence 2.
(11) (S)-3-Hydroxyoctanoyl-CoA <=> trans-Oct-2-enoyl-CoA. Reaction R04746 (PtA15_7A633), as in step 18 of reaction sequence 2.
(12) trans-Oct-2-enoyl-CoA => Octanoyl-CoA. Octanoyl-CoA + NADP+ <=> trans-Oct-2-enoyl-CoA + NADPH + H+ (R03776, EC 1.3.1.38). Catalysed by mitochondrial enoyl-[acyl-carrier protein] reductase / trans-2-enoyl-CoA reductase: PtA15_2A735.
(13) Octanoyl-CoA + Acetyl-CoA <=> 3-Oxodecanoyl-CoA. Reaction R03778 (PtA15_2A784, PtA15_16A251, PtA15_8A701), as in step 16 of reaction sequence 2.
(14) 3-Oxodecanoyl-CoA <=> (S)-Hydroxydecanoyl-CoA. Reaction R04743 (PtA15_9A50), as in step 15 of reaction sequence 2.
(15) (S)-Hydroxydecanoyl-CoA <=> trans-Dec-2-enoyl-CoA. Reaction R04744 (PtA15_7A633), as in step 14 of reaction sequence 2.
(16) trans-Dec-2-enoyl-CoA => Decanoyl-CoA. Decanoyl-CoA + NADP+ <=> trans-Dec-2-enoyl-CoA + NADPH + H+ (R04753, EC 1.3.1.38). Catalysed by mitochondrial enoyl-[acyl-carrier protein] reductase / trans-2-enoyl-CoA reductase: PtA15_2A735.
(17) Decanoyl-CoA + Acetyl-CoA <=> 3-Oxododecanoyl-CoA. Reaction R04742 (PtA15_2A784, PtA15_16A251, PtA15_8A701), as in step 12 of reaction sequence 2.
(18) 3-Oxododecanoyl-CoA <=> (S)-3-Hydroxydodecanoyl-CoA. Reaction R04741 (PtA15_9A50), as in step 11 of reaction sequence 2.
(19) (S)-3-Hydroxydodecanoyl-CoA <=> 2-trans-Dodecenoyl-CoA. Reaction R04170 (PtA15_7A633), as in step 10 of reaction sequence 2.
(20) 2-trans-Dodecenoyl-CoA => Lauroyl-CoA. Lauroyl-CoA + NADP+ <=> 2-trans-Dodecenoyl-CoA + NADPH + H+ (R03856, EC 1.3.1.38). Catalysed by mitochondrial enoyl-[acyl-carrier protein] reductase / trans-2-enoyl-CoA reductase: PtA15_2A735.
(21) Lauroyl-CoA + Acetyl-CoA <=> 3-Oxotetradecanoyl-CoA. Reaction R03858 (PtA15_2A784, PtA15_16A251, PtA15_8A701), as in step 8 of reaction sequence 2.
(22) 3-Oxotetradecanoyl-CoA <=> (S)-3-Hydroxytetradecanoyl-CoA. Reaction R04739 (PtA15_9A50), as in step 7 of reaction sequence 2.
(23) (S)-3-Hydroxytetradecanoyl-CoA <=> trans-Tetradec-2-enoyl-CoA. Reaction R04740 (PtA15_7A633), as in step 6 of reaction sequence 2.
(24) trans-Tetradec-2-enoyl-CoA => Tetradecanoyl-CoA. Tetradecanoyl-CoA + NADP+ <=> trans-Tetradec-2-enoyl-CoA + NADPH + H+ (R03989, EC 1.3.1.38). Catalysed by mitochondrial enoyl-[acyl-carrier protein] reductase / trans-2-enoyl-CoA reductase: PtA15_2A735.
(25) Tetradecanoyl-CoA + Acetyl-CoA <=> 3-Oxopalmitoyl-CoA. Reaction R03991 (PtA15_2A784, PtA15_16A251, PtA15_8A701), as in step 4 of reaction sequence 2.
(26) 3-Oxopalmitoyl-CoA <=> (S)-3-Hydroxyhexadecanoyl-CoA. Reaction R04737 (PtA15_9A50), as in step 3 of reaction sequence 2.
(27) (S)-3-Hydroxyhexadecanoyl-CoA <=> trans-Hexadec-2-enoyl-CoA. Reaction R04738 (PtA15_7A633), as in step 2 of reaction sequence 2.
(28) trans-Hexadec-2-enoyl-CoA => Palmitoyl-CoA. Palmitoyl-CoA + NADP+ <=> trans-Hexadec-2-enoyl-CoA + NADPH + H+ (R01278, EC 1.3.1.38). Catalysed by mitochondrial enoyl-[acyl-carrier protein] reductase / trans-2-enoyl-CoA reductase: PtA15_2A735.

Reaction sequence 4:
(1) Acetyl-CoA => Malonyl-CoA. ATP + Acetyl-CoA + HCO3- <=> ADP + Orthophosphate + Malonyl-CoA (R00742, EC 6.4.1.2). Catalysed by acetyl-CoA carboxylase / biotin carboxylase 1: PtA15_14A52, PtA15_6A70.
(2) Malonyl-CoA => Malonyl-[acyl-carrier protein]. Malonyl-CoA + Acyl-carrier protein <=> CoA + Malonyl-[acyl-carrier protein] (R01626, EC 2.3.1.86). Catalysed by fatty acid synthase subunit beta, fungi type: PtA15_8A197.
(3) From the substrate of step 1: Acetyl-CoA => Acetyl-[acyl-carrier protein]. Acetyl-CoA + Acyl-carrier protein <=> CoA + Acetyl-[acyl-carrier protein] (R01624, EC 2.3.1.86). Catalysed by fatty acid synthase subunit beta, fungi type: PtA15_8A197.
(4) Acetyl-[acyl-carrier protein] + Malonyl-[acyl-carrier protein] => Acetoacetyl-[acp]. Reaction R04355 (PtA15_18A140, PtA15_5A843), as in step 1 of reaction sequence 1.

Reaction sequence 5 (genes listed for only part of it):
(1) (6Z,9Z,12Z,15Z,18Z,21Z)-Tetracosahexaenoyl-CoA => (2E,6Z,9Z,12Z,15Z,18Z,21Z)-Tetracosaheptaenoyl-CoA. (6Z,9Z,12Z,15Z,18Z,21Z)-Tetracosahexaenoyl-CoA + Oxygen <=> (2E,6Z,9Z,12Z,15Z,18Z,21Z)-Tetracosaheptaenoyl-CoA + Hydrogen peroxide (R07934, EC 1.3.3.6). Catalysed by acyl-CoA oxidase: PtA15_1A532, PtA15_8A272.
(2) (2E,6Z,9Z,12Z,15Z,18Z,21Z)-Tetracosaheptaenoyl-CoA => (3R,6Z,9Z,12Z,15Z,18Z,21Z)-3-Hydroxytetracosahexaenoyl-CoA. Reaction R07935. No gene is listed for this step.
(3) (3R,6Z,9Z,12Z,15Z,18Z,21Z)-3-Hydroxytetracosahexaenoyl-CoA => (6Z,9Z,12Z,15Z,18Z,21Z)-3-Oxotetracosahexaenoyl-CoA. Reaction R07936. No gene is listed for this step.
(4) (6Z,9Z,12Z,15Z,18Z,21Z)-3-Oxotetracosahexaenoyl-CoA => (4Z,7Z,10Z,13Z,16Z,19Z)-Docosahexaenoyl-CoA. (4Z,7Z,10Z,13Z,16Z,19Z)-Docosahexaenoyl-CoA + Acetyl-CoA <=> CoA + (6Z,9Z,12Z,15Z,18Z,21Z)-3-Oxotetracosahexaenoyl-CoA (R07937, EC 2.3.1.16). Catalysed by acetyl-CoA acyltransferase 1: PtA15_16A251, PtA15_8A701.
(5) New starting compound: (6Z,9Z,12Z,15Z,18Z)-Tetracosapentaenoyl-CoA => (2E,6Z,9Z,12Z,15Z,18Z)-Tetracosahexaenoyl-CoA. (6Z,9Z,12Z,15Z,18Z)-Tetracosapentaenoyl-CoA + Oxygen <=> (2E,6Z,9Z,12Z,15Z,18Z)-Tetracosahexaenoyl-CoA + Hydrogen peroxide (R07950, EC 1.3.3.6). Catalysed by acyl-CoA oxidase: PtA15_1A532, PtA15_8A272.
(6) (2E,6Z,9Z,12Z,15Z,18Z)-Tetracosahexaenoyl-CoA => (3R,6Z,9Z,12Z,15Z,18Z)-3-Hydroxytetracosapentaenoyl-CoA. Reaction R07951. No gene is listed for this step.
(7) (3R,6Z,9Z,12Z,15Z,18Z)-3-Hydroxytetracosapentaenoyl-CoA => (6Z,9Z,12Z,15Z,18Z)-3-Oxotetracosapentaenoyl-CoA. Reaction R07952. No gene is listed for this step.
(8) (6Z,9Z,12Z,15Z,18Z)-3-Oxotetracosapentaenoyl-CoA => (4Z,7Z,10Z,13Z,16Z)-Docosapentaenoyl-CoA. (4Z,7Z,10Z,13Z,16Z)-Docosapentaenoyl-CoA + Acetyl-CoA <=> CoA + (6Z,9Z,12Z,15Z,18Z)-3-Oxotetracosapentaenoyl-CoA (R07953, EC 2.3.1.16). Catalysed by acetyl-CoA acyltransferase 1: PtA15_16A251, PtA15_8A701.

Further reactions:
Hexadecanoic acid => Palmitoyl-CoA. ATP + Hexadecanoic acid + CoA <=> AMP + Palmitoyl-CoA + Diphosphate (R01280, EC 6.2.1.3). Catalysed by long-chain-fatty-acid---CoA ligase: PtA15_1A664, PtA15_6A744, PtA15_7A228.
3-Oxostearoyl-[acp] => (3R)-3-Hydroxyoctadecanoyl-[acyl-carrier protein]. 3-Oxostearoyl-[acp] + NADPH + H+ <=> (3R)-3-Hydroxyoctadecanoyl-[acyl-carrier protein] + NADP+ (R07763, EC 1.1.1.100). Catalysed by 3-oxoacyl-[acyl-carrier protein] reductase: PtA15_10A115.
Hexadecanoyl-[acp] => Palmitoyl-CoA. Hexadecanoyl-[acp] + CoA <=> Palmitoyl-CoA + Acyl-carrier protein (R10700, EC 2.3.1.86). Catalysed by fatty acid synthase subunit beta, fungi type: PtA15_8A197.
Palmitoyl-CoA => Hexadecanoic acid. Palmitoyl-CoA + H2O <=> CoA + Hexadecanoic acid (R01274, EC 3.1.2.22). Catalysed by palmitoyl-protein thioesterase: PtA15_16A420, PtA15_16A426.
3-Oxostearoyl-CoA => 3-Hydroxyoctadecanoyl-CoA. 3-Oxostearoyl-CoA + NADPH + H+ <=> 3-Hydroxyoctadecanoyl-CoA + NADP+ (R07759, EC 1.1.1.330). Catalysed by 17beta-estradiol 17-dehydrogenase / very-long-chain 3-oxoacyl-CoA reductase: PtA15_2A666.
3-Hydroxyoctadecanoyl-CoA => (2E)-Octadecenoyl-CoA. 3-Hydroxyoctadecanoyl-CoA <=> (2E)-Octadecenoyl-CoA + H2O (R07760, EC 4.2.1.134). Catalysed by very-long-chain (3R)-3-hydroxyacyl-CoA dehydratase: PtA15_11A460.
(2E)-Octadecenoyl-CoA => Stearoyl-CoA. (2E)-Octadecenoyl-CoA + NADPH + H+ <=> Stearoyl-CoA + NADP+ (R07761, EC 1.3.1.93). Catalysed by very-long-chain enoyl-CoA reductase: PtA15_14A129.
Links Stearoyl-CoA and Oleoyl-CoA. Stearoyl-CoA + 2 Ferrocytochrome b5 + Oxygen + 2 H+ <=> Oleoyl-CoA + 2 Ferricytochrome b5 + 2 H2O (R02222, EC 1.14.19.1). Catalysed by stearoyl-CoA desaturase (Delta-9 desaturase): PtA15_13A223, PtA15_1A697, PtA15_5A513.
Links Oleoyl-CoA and Linoleoyl-CoA. Oleoyl-CoA + 2 Ferrocytochrome b5 + Oxygen + 2 H+ <=> Linoleoyl-CoA + 2 Ferricytochrome b5 + 2 H2O (R11043, EC 1.14.19.6). Catalysed by omega-6 fatty acid desaturase / acyl-lipid omega-6 desaturase (Delta-12 desaturase): PtA15_1A110, PtA15_1A111, PtA15_1A125.

The pathway described above: Fatty acid metabolism - Puccinia triticina (wheat leaf rust)
KEGG pathway ptrc01212
Class: Pathway map

Modules complete in this genome:
beta-Oxidation, acyl-CoA synthesis (M00086)
Fatty acid biosynthesis, initiation (M00082)
Fatty acid biosynthesis, elongation (M00083)
Fatty acid elongation in mitochondria (M00085)
beta-Oxidation (M00087)

Related pathways:
Citrate cycle (TCA cycle)
